Cardiolipin Biosynthesis CL(10:0/12:0/17:0/18:0) (SMP0176568, PW178260)

Organism: Homo sapiens
Category: Metabolite Pathway / Metabolic

Summary
Cardiolipin (CL) is an important component of the inner mitochondrial membrane where it constitutes about 20% of the total lipid composition. It is essential for the optimal function of numerous enzymes that are involved in mitochondrial energy metabolism (Wikipedia). Cardiolipin biosynthesis occurs mainly in the mitochondria, but there also exists an alternative synthesis route for CDP-diacylglycerol that takes place in the endoplasmic reticulum. This second route may supplement this pathway. All membrane-localized enzymes are coloured dark green in the image. First, dihydroxyacetone phosphate (or glycerone phosphate) from glycolysis is used by the cytosolic enzyme glycerol-3-phosphate dehydrogenase [NAD(+)] to synthesize sn-glycerol 3-phosphate. Second, the mitochondrial outer membrane enzyme glycerol-3-phosphate acyltransferase esterifies an acyl-group to the sn-1 position of sn-glycerol 3-phosphate to form 1-acyl-sn-glycerol 3-phosphate (lysophosphatidic acid or LPA). Third, the enzyme 1-acyl-sn-glycerol-3-phosphate acyltransferase converts LPA into phosphatidic acid (PA or 1,2-diacyl-sn-glycerol 3-phosphate) by esterifying an acyl-group to the sn-2 position of the glycerol backbone. PA is then transferred to the inner mitochondrial membrane to continue cardiolipin synthesis. Fourth, magnesium-dependent phosphatidate cytidylyltransferase catalyzes the conversion of PA into CDP-diacylglycerol. Fifth, CDP-diacylglycerol--glycerol-3-phosphate 3-phosphatidyltransferase synthesizes phosphatidylglycerophosphate (PGP). Sixth, phosphatidylglycerophosphatase and protein-tyrosine phosphatase dephosphorylates PGP to form phosphatidylglycerol (PG). Last, cardiolipin synthase catalyzes the synthesis of cardiolipin by transferring a phosphatidyl group from a second CDP-diacylglycerol to PG. It requires a divalent metal cation cofactor.

Metabolites
Glycerol 3-phosphate; Liver; Protein

References
PMID 16678169, PMID 21173190, PMID 22409430, PMID 18238778, PMID 16460752, PMID 24549054, PMID 7772607, PMID 14702039, PMID 17974005